Ochrobactrum_A_rhizosphaerae_MAG_03_testmultiplegenomes (TheMEMOLab/SalmonMicrobialGenomeAtlas_SMGA): Fructose and mannose metabolism
Organism: an organism or community that the file does not name
11 reactions and 8 genes.
The model file names no subsystems; reactions are grouped by the subsystem or pathway that their identifiers have in BiGG, VMH, KEGG or MetaCyc, so a group may be only a fragment of its pathway.

1. D Mannitol NAD plus 2 oxidoreductase, EC 1.1.1.11, 1.1.1.124, 1.1.1.138
   Nicotinamide adenine dinucleotide + D-Mannitol ⇌ H+ + Nicotinamide adenine dinucleotide - reduced + D-Fructose  (cytosol)
   Genes: Ochrobactrum_A_rhizosphaerae_MAG_03__testmultiplegenomes.RAST.CDS.1660

2. D Glucitol NAD plus 2 oxidoreductase, EC 1.1.1.124, 1.1.1.138, 1.1.1.14
   Nicotinamide adenine dinucleotide + D-Sorbitol ⇌ H+ + Nicotinamide adenine dinucleotide - reduced + D-Fructose  (cytosol)
   Genes: Ochrobactrum_A_rhizosphaerae_MAG_03__testmultiplegenomes.RAST.CDS.1699

3. D mannose 6 phosphate 1 6 phosphomutase, EC 5.4.2.8
   D-Mannose 6-phosphate ⇌ D-Mannose 1-phosphate  (cytosol)
   Genes: Ochrobactrum_A_rhizosphaerae_MAG_03__testmultiplegenomes.RAST.CDS.2855

4. GDP D mannose 1 phosphate guanylyltransferase, EC 2.7.7.22
   GDP + D-Mannose 1-phosphate → Phosphate + GDP-D-mannose  (cytosol)
   Genes: Ochrobactrum_A_rhizosphaerae_MAG_03__testmultiplegenomes.RAST.CDS.2856

5. GTP alpha D mannose 1 phosphate guanylyltransferase, EC 2.7.7.13
   GTP + D-Mannose 1-phosphate → Diphosphate + GDP-D-mannose  (cytosol)
   Genes: Ochrobactrum_A_rhizosphaerae_MAG_03__testmultiplegenomes.RAST.CDS.2856

6. L Rhamnulose 1 phosphate lactaldehyde lyase, EC 4.1.2.19
   L-Rhamnulose 1-phosphate ⇌ Dihydroxyacetone phosphate + L-Lactaldehyde  (cytosol)
   Genes: Ochrobactrum_A_rhizosphaerae_MAG_03__testmultiplegenomes.RAST.CDS.1590 and Ochrobactrum_A_rhizosphaerae_MAG_03__testmultiplegenomes.RAST.CDS.1590

7. D Fructose 1 phosphate D glyceraldehyde 3 phosphate lyase, EC 4.1.2.13
   D-Fructose 1-phosphate ⇌ Dihydroxyacetone phosphate + D-Glyceraldehyde  (cytosol)
   Genes: Ochrobactrum_A_rhizosphaerae_MAG_03__testmultiplegenomes.RAST.CDS.2995

8. L Rhamnose ketol isomerase, EC 5.3.1.14
   L-Rhamnose ⇌ L-Rhamnulose  (cytosol)
   Genes: Ochrobactrum_A_rhizosphaerae_MAG_03__testmultiplegenomes.RAST.CDS.1591

9. L Rhamnose ketol isomerase, EC 5.3.1.14
   beta-L-Rhamnose ⇌ L-Rhamnulose  (cytosol)
   Genes: Ochrobactrum_A_rhizosphaerae_MAG_03__testmultiplegenomes.RAST.CDS.1591

10. L Rhamnose ketol isomerase, EC 5.3.1.14
   alpha-L-Rhamnose ⇌ L-Rhamnulose  (cytosol)
   Genes: Ochrobactrum_A_rhizosphaerae_MAG_03__testmultiplegenomes.RAST.CDS.1591

11. D sorbitol 6 phosphate NAD 2 oxidoreductase, EC 1.1.1.140
   Nicotinamide adenine dinucleotide + D-Sorbitol 6-phosphate ⇌ H+ + Nicotinamide adenine dinucleotide - reduced + D-Fructose 6-phosphate  (cytosol)
   Genes: Ochrobactrum_A_rhizosphaerae_MAG_03__testmultiplegenomes.RAST.CDS.1101